Lactobacillus acetotolerans strain UBA4840 (Tjmoutinho/Lactobacillus): Pentose and glucuronate interconversions
Organism: Lactobacillus acetotolerans
7 reactions and 7 genes.
The model file names no subsystems; reactions are grouped by the subsystem or pathway that their identifiers have in BiGG, VMH, KEGG or MetaCyc, so a group may be only a fragment of its pathway.

1. ATP:D-ribulose 5-phosphotransferase, EC 2.7.1.16, 2.7.1.47
   ATP + D-Ribulose <=> ADP + H+ + D-Ribulose5-phosphate  (cytosol)
   Genes: 1600_._18_._peg_._583

2. D-xylose aldose-ketose-isomerase, EC 5.3.1.5
   Xylose <=> D-Lyxulose  (cytosol)
   Genes: 1600_._18_._peg_._1385

3. UTP:alpha-D-glucose-1-phosphate uridylyltransferase, EC 2.7.7.9
   UTP + Glucose-1-phosphate <=> PPi + UDP-glucose  (cytosol)
   Genes: 1600_._18_._peg_._409

4. rxn05122, EC 3.2.1.67
   H2O + Digalacturonate <=> 2 D-Galacturonate  (cytosol)
   Genes: 1600_._18_._peg_._429

5. L-ribulose-5-phosphate 3-epimerase, EC 5.-.-.-, 5.1.3.1, 5.1.3.22
   L-ribulose-5-phosphate <=> L-Xylulose 5-phosphate  (cytosol)
   Genes: 1600_._18_._peg_._963

6. L-Arabitol:NADP+ 1-oxidoreductase, EC 1.1.1.21
   NADP + L-Lyxitol <=> NADPH + H+ + L-Arabinose  (cytosol)
   Genes: 1600_._18_._peg_._211

7. L-Arabinose aldose-ketose-isomerase, EC 5.3.1.4
   L-Arabinose <=> L-Ribulose  (cytosol)
   Genes: 1600_._18_._peg_._838